One subsystem of S11_minglc_871_04-11-2021 (andreas-wagner-uzh/community-assembly-2022), a genome-scale metabolic model of an organism or community that the file does not name: 10 reactions.
The model file names no subsystems; reactions are grouped by the subsystem or pathway that their identifiers have in BiGG, VMH, KEGG or MetaCyc, so a group may be only a fragment of its pathway.

- H2O + hkntd -> fum + op4en in the cytosol. 2-hydroxy-6-ketononotrienedioate hydrolase, no gene assigned.
- H2O + O2 + L-Phenylalanine -> NH3 + H2O2 + phpyr in the cytosol. L-Phenylalanine:oxygen oxidoreductase (deaminating), no gene assigned.
- NADP + PLCT <-> NADPH + H+ + phpyr in the cytosol. Phenyllactate:NADP+ oxidoreductase, no gene assigned.
- NAD + PLCT <-> NADH + H+ + phpyr in the cytosol. Phenyllactate:NAD+ oxidoreductase, no gene assigned.
- H2O + Feruloyl-CoA <-> 4-Hydroxy-3-methoxyphenyl-beta-hydroxypropionyl-CoA in the cytosol. trans-feruloyl-CoA hydro-lyase, no gene assigned.
- CoA + Hippurate -> Glycine + Benzoyl-CoA in the cytosol. Benzoyl-CoA:glycine N-benzoyltransferase, no gene assigned.
- NADH + H+ + cinnm -> NAD + Phenylpropanoate in the cytosol. Phenylpropanoate:NAD+ delta2-oxidoreductase, no gene assigned.
- H2O + O2 + peamn <-> NH3 + H2O2 + pacald in the cytosol. Phenethylamine:oxygen oxidoreductase (deaminating), no gene assigned.
- H2O + ATP + L-Phenylalanine <-> PPi + AMP + D-Phenylalanine in the cytosol. L-Phenylalanine racemase (ATP-hydrolysing), no gene assigned.
- NADH + O2 + H+ + pac -> H2O + NAD + 2-Hydroxyphenylacetate in the cytosol. rxn03783, no gene assigned.

Subsystem: Phenylalanine metabolism